# Carbon fixation pathways in prokaryotes - Bacillus velezensis FZB42
KEGG pathway bay00720
Organism: Bacillus velezensis FZB42 (Prokaryotes > Bacteria > Bacilli > Bacillus)
The steps and any description are KEGG's general ones. This genome's genes are matched to them by orthology.
Class: Metabolism > Energy metabolism

Carbon fixation is an important pathway for autotrophs living in various environments. Plants and cyanobacteria fix CO2 as organic compounds using solar energy mainly by the reductive pentose phosphate cycle (also called Calvin cycle, Calvin-Benson cycle, or Calvin-Benson-Bassham cycle). There are, at least, five additional carbon fixation pathways known to exist in autotrophic bacteria and archaea, which differ in reducing compounds, energy source, and oxygen sensitivity of enzymes. (i) The reductive citric acid cycle (Arnon-Buchanan cycle) is found in microaerophiles and anaerobes, such as green sulfur bacteria. In one complete turn of this cycle, four molecules of CO2 are fixed by the enzymes that are sensitive to oxygen, resulting in the production of one molecule of oxaloacetate, which is itself an intermediate of the cycle. (ii) The reductive acetyl-CoA pathway (Wood-Ljungdahl pathway) is found in strictly anaerobic bacteria and archaea (Proteobacteria, Planctomycetes, Spirochaetes, and Euryarchaeota), some of which are methane-forming. A bifunctional enzyme, carbon monoxide dehydrogenase/acetyl-CoA synthase, catalyzes the reactions from CO2 to CO and from CO2 to a methyl group, and then to generate acetyl-CoA. (iii) The 3-hydroxypropionate bicycle is found in some green non-sulphur bacteria of the family Chloroflexaceae. In one complete turn of this bicycle, three molecules of bicarbonate are converted into one molecule of pyruvate. In addition, this bicycle provides the secondary benefit of useful intermediates for biosynthesis: acetyl-CoA, glyoxylate, and succinyl-CoA. (iv) The hydroxypropionate-hydroxybutyrate cycle is found in aerobic Crenarchaeota, Acidianus, Metallosphaera, and Sulfolobales. Some of the intermediates and the carboxylation reactions are the same as in the 3-hydroxypropionate bicycle. One complete turn of this cycle generates two molecules of acetyl-CoA, one of which is reutilized in the the cycle and the other is removed for cell material biosynthesis. (v) The dicarboxylate-hydroxybutyrate cycle was named after its intermediates: succinate (a kind of dicarboxylate) and hydroxybutyrate. This cycle has been found only in Ignicoccus hospitals, a strictly anaerobic hyperthermophilic archaea. Recent genome study suggests that this cycle may exist in Desulfurococcales (to which Ignicoccus belongs) and Thermoproteales (a taxon close to the origin of archaea). The first half of the cycle, from acetyl-CoA to succinate-CoA, corresponds to the reductive citric acid cycle and the latter half of the cycle, from succinate-CoA to two molecules of acetyl-CoA, corresponds to the hydroxypropionate-hydroxybutyrate cycle.

Phosphate acetyltransferase-acetate kinase pathway, acetyl-CoA => acetate (module M00579, complete in this genome):
1) Acetyl-CoA <=> Acetyl phosphate. Acetyl-CoA + Orthophosphate <=> CoA + Acetyl phosphate (R00230, EC 2.3.1.8). Catalysed by phosphate acetyltransferase: pta (RBAM_034850).
2) Acetyl phosphate <=> Acetate. ATP + Acetate <=> ADP + Acetyl phosphate (R00315, EC 2.7.2.1). Catalysed by acetate kinase: RBAM_026400.

Reductive citrate cycle (Arnon-Buchanan cycle) (module M00173, partly present):
1) Acetyl-CoA => Pyruvate. Reaction R01196 or R10866. No gene is listed for this step.
2) Pyruvate => Phosphoenolpyruvate. Reaction R00199 or R00206. No gene is listed for this step.
3) Phosphoenolpyruvate => Oxaloacetate. Reaction R00345. No gene is listed for this step.
  Alternative to steps 2-3: Pyruvate => Oxaloacetate. ATP + Pyruvate + HCO3- <=> ADP + Orthophosphate + Oxaloacetate (R00344, EC 6.4.1.1). Catalysed by pyruvate carboxylase: pyc (RBAM_014720).
4) Oxaloacetate => (S)-Malate. (S)-Malate + NAD+ <=> Oxaloacetate + NADH + H+ (R00342, EC 1.1.1.37). Catalysed by malate dehydrogenase: mdh (RBAM_026160).
5) (S)-Malate <=> Fumarate. (S)-Malate <=> Fumarate + H2O (R01082, EC 4.2.1.2). Catalysed by fumarate hydratase, class II: fumC (RBAM_030160).
6) Fumarate <=> Succinate. Quinone + Succinate <=> Hydroquinone + Fumarate (R02164, EC 1.3.5.1). Catalysed by succinate dehydrogenase flavoprotein subunit: sdhA (RBAM_025510); succinate dehydrogenase iron-sulfur subunit: sdhB (RBAM_025500); succinate dehydrogenase cytochrome b subunit: sdhC (RBAM_025520).
7) Succinate => Succinyl-CoA. ATP + Succinate + CoA <=> ADP + Orthophosphate + Succinyl-CoA (R00405, EC 6.2.1.5). Catalysed by succinyl-CoA synthetase alpha subunit: sucD (RBAM_015930); succinyl-CoA synthetase beta subunit: sucC (RBAM_015920).
8) Succinyl-CoA => 2-Oxoglutarate. Reaction R01197. No gene is listed for this step.
9) 2-Oxoglutarate => Isocitrate. Isocitrate + NADP+ <=> 2-Oxoglutarate + CO2 + NADPH + H+ (R00267, EC 1.1.1.42). Catalysed by isocitrate dehydrogenase: RBAM_026170.
10) Isocitrate => cis-Aconitate. Isocitrate <=> cis-Aconitate + H2O (R01900, EC 4.2.1.3). Catalysed by aconitate hydratase A / 2-methylisocitrate dehydratase: acnA (RBAM_017800).
11) cis-Aconitate => Citrate. Citrate <=> cis-Aconitate + H2O (R01325, EC 4.2.1.3). Catalysed by aconitate hydratase A / 2-methylisocitrate dehydratase: acnA.
12) Citrate => (3S)-Citryl-CoA. Reaction R01322. No gene is listed for this step.
13) (3S)-Citryl-CoA => Oxaloacetate + Acetyl-CoA. Reaction R00354. No gene is listed for this step.

Further reactions:
  Acetyl-CoA => Malonyl-CoA. ATP + Acetyl-CoA + HCO3- <=> ADP + Orthophosphate + Malonyl-CoA (R00742, EC 6.4.1.2). Catalysed by acetyl-CoA carboxylase, biotin carboxylase subunit: RBAM_018370, accC (RBAM_022670); acetyl-CoA carboxylase carboxyl transferase subunit alpha: accA (RBAM_026250); acetyl-CoA carboxylase carboxyl transferase subunit beta: accD (RBAM_026260); acetyl-CoA carboxylase biotin carboxyl carrier protein: RBAM_018360, accB (RBAM_022680).
  (S)-Methylmalonyl-CoA => (R)-Methylmalonyl-CoA. (R)-Methylmalonyl-CoA <=> (S)-Methylmalonyl-CoA (R02765, EC 5.1.99.1). Catalysed by methylmalonyl-CoA/ethylmalonyl-CoA epimerase: mce (RBAM_022230).
  Acetoacetyl-CoA => Acetyl-CoA. 2 Acetyl-CoA <=> CoA + Acetoacetyl-CoA (R00238, EC 2.3.1.9). Catalysed by acetyl-CoA C-acetyltransferase: RBAM_010530, RBAM_022450.
  10-Formyltetrahydrofolate => 5,10-Methenyltetrahydrofolate. 5,10-Methenyltetrahydrofolate + H2O <=> 10-Formyltetrahydrofolate + H+ (R01655, EC 3.5.4.9). Catalysed by methylenetetrahydrofolate dehydrogenase (NADP+) / methenyltetrahydrofolate cyclohydrolase: folD (RBAM_022640).
  5,10-Methenyltetrahydrofolate => 5,10-Methylenetetrahydrofolate. 5,10-Methylenetetrahydrofolate + NADP+ <=> 5,10-Methenyltetrahydrofolate + NADPH (R01220, EC 1.5.1.5). Catalysed by methylenetetrahydrofolate dehydrogenase (NADP+) / methenyltetrahydrofolate cyclohydrolase: folD.
  Acetate => Acetyl-CoA. ATP + Acetate + CoA <=> AMP + Diphosphate + Acetyl-CoA (R00235, EC 6.2.1.1). Catalysed by acetyl-CoA synthetase: RBAM_026490, acsA (RBAM_026800).

Modules complete in this genome:
  Phosphate acetyltransferase-acetate kinase pathway, acetyl-CoA => acetate (M00579)
